Benzoate degradation in Streptococcus mutans serotype c (strain NN2025)
Subsystem of Path2Models BMID000000141910, a genome-scale metabolic model of Streptococcus mutans serotype c (strain NN2025). It holds 8 reactions and 9 genes.
The model assigns no subsystems; reactions are grouped by the KEGG pathway of their KEGG reaction, so a group may be only a fragment of its pathway. Arrows are two-way because the pipeline did not curate directions.

- CoA + acetoacetyl-CoA(4-) <=> 2 acetyl-CoA(4-) in the intracellular. Acetyl-CoA:acetyl-CoA C-acetyltransferase (EC 2.3.1.16, 2.3.1.9), encoded by SmuNN2025_1777.
- H(+) + NADH(2-) + acetyl-CoA(4-) <=> CoA + acetaldehyde + NAD(+) in the intracellular. acetaldehyde:NAD+ oxidoreductase (CoA-acetylating) (EC 1.2.1.10), encoded by SmuNN2025_0126 or MetaCyc_GH9C_149_MONOMER.
- H(+) + 3-carboxy-cis,cis-muconate(3-) <=> 2-(carboxylatomethyl)-5-oxo-2,5-dihydro-2-furoate(2-) in the intracellular. 2-Carboxy-2,5-dihydro-5-oxofuran-2-acetate lyase (decyclizing) (EC 5.5.1.2), encoded by MetaCyc_GH9C_69_MONOMER.
- H(+) + 2-(carboxylatomethyl)-5-oxo-2,5-dihydro-2-furoate(2-) <=> CO(2) + 5-oxo-4,5-dihydro-2-furylacetate in the intracellular. 4-Carboxymuconolactone carboxy-lyase (EC 4.1.1.44), encoded by SmuNN2025_1311 or MetaCyc_GH9C_1368_MONOMER or MetaCyc_GH9C_1369_MONOMER.
- H2O + 5-oxo-4,5-dihydro-2-furylacetate <=> H(+) + 3-oxoadipate in the intracellular. 4-carboxymethylbut-3-en-4-olide enol-lactonohydrolase (EC 3.1.1.24), no gene assigned.
- 2 H(+) + 3-carboxy-cis,cis-muconate(3-) <=> 3,4-dihydroxybenzoate + dioxygen in the intracellular. Protocatechuate:oxygen 3,4-oxidoreductase (decyclizing) (EC 1.13.11.3), no gene assigned.
- H2O + crotonoyl-CoA(4-) <=> (S)-3-hydroxybutanoyl-CoA(4-) in the intracellular. (S)-3-Hydroxybutanoyl-CoA hydro-lyase (EC 4.2.1.-, 4.2.1.116, 4.2.1.17, 4.2.1.55), encoded by MetaCyc_GH9C_430_MONOMER.
- (3E)-2-oxohex-3-enedioate <=> (3E)-2-oxohex-3-enedioate in the intracellular. R03966 (EC 5.3.2.-, 5.3.2.6), encoded by SmuNN2025_0949.